Lactobacillus reuteri strain 103v (Tjmoutinho/Lactobacillus): Exchange and demand reactions
Organism: Limosilactobacillus reuteri
82 reactions.

Boundary reactions, extracellular, both ways: Urea; H+; L-methionine R-oxide; Pb; Glycine; Salicin; Cd2+; GLUM; D-Fructose; H2O; L-Glutamate; Na+; Cu2+; Glycerol-3-phosphate; L-Arabinose; D-Mannitol; GLCN; NH3; L-Arginine; Ornithine; Fe2+; Maltose; Nicotinamide ribonucleotide; Glycerol; Phosphate; L-Methionine; Zn2+; D-Glucose; Sucrose; Dulcose; D-Serine; L-Serine; Xylose; D-Methionine; N-Acetyl-D-glucosamine; Ursin; XAN; Riboflavin; Sorbitol; D-Alanine; Galactose; Mg; L-Malate; D-Mannose; L-Lysine; fe3; Mn2+; Co2+; L-Methionine S-oxide; Cl-; 2-Oxoglutarate; Hg2+; TRHL; HYXN; BIOT; O2; Uracil; L-Glutamine; K+; Thiamin; CELB; CO2; L-Leucine; L-Phenylalanine; L-Histidine; Sulfate; Folate; 4-Hydroxybenzoate; Menaquinone 7; S-Ribosylhomocysteine; L-Valine; CoA; Ca2+; Spermidine; Ala-Leu; L-Tryptophan; L-Isoleucine; ocdca; Heme; L-Tyrosine; Guanosine.
Boundary reactions, cytosol, both ways: Biomass.